A KEGG organism pathway
Organism: Shigella flexneri 2003036 (Prokaryotes > Bacteria > Enterobacteria > Shigella)
Derived from the reference map by orthology, which does not show that the pathway is active here.

Reactions:
  Palmitoyl-CoA => 3-Dehydrosphinganine. Palmitoyl-CoA + L-Serine <=> 3-Dehydrosphinganine + CoA + CO2 (R01281, EC 2.3.1.50). Catalysed by serine palmitoyltransferase: SFy_4315.
  3-Dehydrosphinganine => Oxidized ceramide. 3-Dehydrosphinganine + Acyl-CoA <=> Oxidized ceramide + CoA (R13552, EC 2.3.1.-). Catalysed by bacterial ceramide synthase: SFy_4309.
  Oxidized ceramide <=> Dihydroceramide (R13564, EC 1.-.-.-). Catalysed by ceramide reductase: SFy_4312.
  Digalactosylceramide => Galactosylceramide. Digalactosylceramide + H2O <=> Galactosylceramide + D-Galactose (R04019, EC 3.2.1.22). Catalysed by alpha-galactosidase: SFy_5888.
  alpha-D-Galactosyl-(1->4)-beta-D-galactosyl-(1->4)-beta-D-glucosyl-(1<->1)-ceramide => Lactosylceramide. alpha-D-Galactosyl-(1->4)-beta-D-galactosyl-(1->4)-beta-D-glucosyl-(1<->1)-ceramide + H2O <=> D-Galactose + Lactosylceramide (R03618, EC 3.2.1.22). Catalysed by alpha-galactosidase: SFy_5888.

Name of this pathway: Sphingolipid metabolism - Shigella flexneri 2003036
KEGG pathway sfn00600
Class: Metabolism > Lipid metabolism
